Cell wall biosynthesis in Escherichia coli NCCP15657
Subsystem of AGORA2 Escherichia coli NCCP15657, a genome-scale metabolic model of Escherichia coli NCCP15657, version 2.01. It holds 39 reactions and 37 genes.

1. R07384
   CMP + 2 H+ + Plasmenylethanolamine <-> 1-Alkenyl-2-acylglycerol + CDP-ethanolamine(1-)  (cytosol)
   Genes: WP_000964131.1 or WAK_RS0102785

2. Ethanolamine ammonia-lyase, EC 4.3.1.7
   Ethanolamine -> Acetaldehyde + Ammonium  (cytosol)
   Genes: (WAK_RS0111195 or WP_000769961.1) or (WP_000372364.1 or WAK_RS0111190) or (WAK_RS0116490 or WP_000423729.1)

3. Ethanolamine phosphorylase, EC 4.99.1.-
   Ethanolamine + phosphate -> (2-Aminoethyl)phosphonate + Hydrogen peroxide  (cytosol)
   Genes: WAK_RS0108425

4. glucosamine-1-phosphate N-acetyltransferase, EC 2.3.1.157
   Acetyl-CoA + D-Glucosamine 1-phosphate -> N-Acetyl-D-glucosamine 1-phosphate + CoA + H+  (cytosol)
   Genes: 1169863.3.1486_5_4.peg

5. glutamine synthetase (uaaAgld), EC 6.3.1.2
   ATP + Ammonium + Undecaprenyl-diphospho-N-acetylmuramoyl-(N-acetylglucosamine)-L-alanyl-D-glutamyl-L-lysyl-D-alanyl-D-alanine -> ADP + H+ + phosphate + Undecaprenyl-diphospho-N-acetylmuramoyl-(N-acetylglucosamine)-L-alanyl-D-glutaminyl-L-lysyl-D-alanyl-D-alanine  (cytosol)
   Genes: WAK_RS0115475

6. 3-hydroxybutyryl-CoA dehydrogenase, EC 1.1.1.157
   3-hydroxyadipyl-CoA + NAD+ -> 2 H+ + NADH + 3-Oxoadipyl-CoA  (cytosol)

7. Hexadecanoyl(palmitoyl)-glycerol-3-phosphate O-acyltransferase
   Glycerol 3-phosphate + fa6coa,Iso-C16:0 CoA Isohexadecanoyl-CoA <-> 1-hexadecanoyl-sn-glycerol 3-phosphate + CoA  (cytosol)
   Genes: (WP_001272796.1 or WAK_RS0101350) or (WAK_RS0116285 and WAK_RS0114275)

8. phosphoglucosamine mutase, EC 5.4.2.10
   D-Glucosamine 1-phosphate <-> D-Glucosamine 6-phosphate  (cytosol)
   Genes: 1169863.3.2989_3.peg

9. Stearoyl-glycerol-3-phosphate O-acyltransferase
   Glycerol 3-phosphate + Stearoyl-CoA (n-C18:0CoA) -> 1-octadecanoyl-sn-glycerol 3-phosphate + CoA  (cytosol)
   Genes: (WP_001272796.1 or WAK_RS0101350) or (WAK_RS0116285 and WAK_RS0114275)

10. Tetradecanoyl-CoA(myristoyl)-glycerol-3-phosphate O-acyltransferase
   Glycerol 3-phosphate + Tetradecanoyl-CoA (n-C14:0CoA) <-> 1-tetradecanoyl-sn-glycerol 3-phosphate + CoA  (cytosol)
   Genes: (WP_001272796.1 or WAK_RS0101350) or (WAK_RS0116285 and WAK_RS0114275)

11. dTDP-4-amino-4,6-dideoxy-D-glucose transaminase, EC 2.6.1.59
   dTDP-4-dehydro-6-deoxy-alpha-D-glucose(2-) + L-glutamate -> 2-Oxoglutarate + dTDP-4-amino-4,6-dideoxy-D-galactose  (cytosol)
   Genes: WAK_RS0107690

12. dTDP-4-amino-4,6-dideoxy-D-glucose acetyltransferase, EC 2.3.1.210
   Acetyl-CoA + dTDP-4-amino-4,6-dideoxy-D-galactose -> CoA + dTDP-4-acetamido-4,6-dideoxy-D-galactose + H+  (cytosol)
   Genes: WAK_RS0107685

13. DTDP-4-Dehydrorhamnose 3, 5-Epimerase, EC 5.1.3.13
   dTDP-4-dehydro-6-deoxy-alpha-D-glucose(2-) -> dTDP-4-dehydro-6-deoxy-L-mannose(2-)  (cytosol)

14. myristoyl-lipoteichoic acid synthesis (n=24), linked, N-acetylglucosamine substituted, EC 2.7.8.-
   Myristoyllipoteichoic acid (n=24), linked, unsubstituted + 24 UDP-N-acetyl-alpha-D-glucosamine(2-) <-> 24 H+ + Myristoyllipoteichoic acid (n=24), linked, N-acetyl-D-glucosamine + 24 UDP  (cytosol)
   Genes: WAK_RS0107655

15. palmitoyl-lipoteichoic acid synthesis (n=24), linked, N-acetylglucosamine substituted, EC 2.7.8.-
   Palmitoyllipoteichoic acid (n=24), linked, unsubstituted + 24 UDP-N-acetyl-alpha-D-glucosamine(2-) <-> 24 H+ + Palmitoyllipoteichoic acid (n=24), linked, N-acetyl-D-glucosamine + 24 UDP  (cytosol)
   Genes: WAK_RS0107655

16. stearoyl-lipoteichoic acid synthesis (n=24), linked, N-acetylglucosamine substituted, EC 2.7.8.-
   Stearoyllipoteichoic acid (n=24), linked, unsubstituted + 24 UDP-N-acetyl-alpha-D-glucosamine(2-) <-> 24 H+ + Stearoyllipoteichoic acid (n=24), linked, N-acetyl-D-glucosamine + 24 UDP  (cytosol)
   Genes: WAK_RS0107655

17. anteisopentadecanoyl-lipoteichoic acid synthesis (n=24), linked, N-acetylglucosamine substituted, EC 2.7.8.-
   Anteisopentadecanoyllipoteichoic acid (n=24), linked, unsubstituted + 24 UDP-N-acetyl-alpha-D-glucosamine(2-) <-> Anteisopentadecanoyllipoteichoic acid (n=24), linked, N-acetyl-D-glucosamine + 24 H+ + 24 UDP  (cytosol)
   Genes: WAK_RS0107655

18. anteisoheptadecanoyl-lipoteichoic acid synthesis (n=24), linked, N-acetylglucosamine substituted, EC 2.7.8.-
   Anteisoheptadecanoyllipoteichoic acid (n=24), linked, unsubstituted + 24 UDP-N-acetyl-alpha-D-glucosamine(2-) <-> Anteisoheptadecanoyllipoteichoic acid (n=24), linked, N-acetyl-D-glucosamine + 24 H+ + 24 UDP  (cytosol)
   Genes: WAK_RS0107655

19. isotetradecanoyl-lipoteichoic acid synthesis (n=24), linked, N-acetylglucosamine substituted, EC 2.7.8.-
   Isotetradecanoyllipoteichoic acid (n=24), linked, unsubstituted + 24 UDP-N-acetyl-alpha-D-glucosamine(2-) <-> 24 H+ + Isotetradecanoyllipoteichoic acid (n=24), linked, N-acetyl-D-glucosamine + 24 UDP  (cytosol)
   Genes: WAK_RS0107655

20. isopentadecanoyl-lipoteichoic acid synthesis (n=24), linked, N-acetylglucosamine substituted, EC 2.7.8.-
   Isopentadecanoyllipoteichoic acid (n=24), linked, unsubstituted + 24 UDP-N-acetyl-alpha-D-glucosamine(2-) <-> 24 H+ + Isopentadecanoyllipoteichoic acid (n=24), linked, N-acetyl-D-glucosamine + 24 UDP  (cytosol)
   Genes: WAK_RS0107655

21. isohexadecanoyl-lipoteichoic acid synthesis (n=24), linked, N-acetylglucosamine substituted, EC 2.7.8.-
   Isohexadecanoyllipoteichoic acid (n=24), linked, unsubstituted + 24 UDP-N-acetyl-alpha-D-glucosamine(2-) <-> 24 H+ + Isohexadecanoyllipoteichoic acid (n=24), linked, N-acetyl-D-glucosamine + 24 UDP  (cytosol)
   Genes: WAK_RS0107655

22. isoheptadecanoyl-lipoteichoic acid synthesis (n=24), linked, N-acetylglucosamine substituted, EC 2.7.8.-
   Isoheptadecanoyllipoteichoic acid (n=24), linked, unsubstituted + 24 UDP-N-acetyl-alpha-D-glucosamine(2-) <-> 24 H+ + Isoheptadecanoyllipoteichoic acid (n=24), linked, N-acetyl-D-glucosamine + 24 UDP  (cytosol)
   Genes: WAK_RS0107655

23. UDP-N-acetylenolpyruvoylglucosamine reductase, EC 1.1.1.158
   H+ + NADPH + UDP-N-acetyl-3-O-(1-carboxyvinyl)-D-glucosamine -> NADP+ + UDP-N-acetylmuramate  (cytosol)
   Genes: WAK_RS0124205 or WP_001016693.1

24. UDP-N-acetylmuramoyl-L-alanine synthetase, EC 6.3.2.8
   L-alanine + ATP + UDP-N-acetylmuramate -> ADP + H+ + phosphate + UDP-N-acetylmuramoyl-L-alanine  (cytosol)
   Genes: WAK_RS0102805 or (WP_000919231.1 or WP_000044868.1)

25. UDP-N-acetylmuramoyl-L-alanyl-D-glutamate synthetase, EC 6.3.2.9
   ATP + D-Glutamate + UDP-N-acetylmuramoyl-L-alanine -> ADP + H+ + phosphate + UDP-N-acetylmuramoyl-L-alanyl-D-glutamate  (cytosol)
   Genes: WAK_RS0102790

26. UDP-N-acetylmuramoyl-L-alanyl-D-glutamate:L-lysine ligase
   ATP + L-lysine + UDP-N-acetylmuramoyl-L-alanyl-D-glutamate <-> ADP + H+ + phosphate + UDP-N-acetylmuramoyl-L-alanyl-alpha-D-glutamyl-L-lysine  (cytosol)
   Genes: WP_000192748.1 or WAK_RS0113485

27. UDP-N-acetylmuramoyl-L-alanyl-D-glutamyl-meso-2,6-diaminopimelate synthetase, EC 6.3.2.13
   meso-2,6-Diaminoheptanedioate + ATP + UDP-N-acetylmuramoyl-L-alanyl-D-glutamate -> ADP + H+ + phosphate + UDP-N-acetylmuramoyl-L-alanyl-D-gamma-glutamyl-meso-2,6-diaminopimelate  (cytosol)
   Genes: WAK_RS0102775

28. UDP-N-acetylmuramoyl-L-alanyl-D-glutamyl-meso-2,6-diaminopimeloyl-D-alanyl-D-alanine synthetase, EC 6.3.2.15
   D-Alanyl-D-alanine + ATP + UDP-N-acetylmuramoyl-L-alanyl-D-gamma-glutamyl-meso-2,6-diaminopimelate -> ADP + H+ + phosphate + UDP-N-acetylmuramoyl-L-alanyl-D-glutamyl-meso-2,6-diaminopimeloyl-D-alanyl-D-alanine  (cytosol)

29. phospho-N-acetylmuramoyl-pentapeptide-transferase (meso-2,6-diaminopimelate), EC 2.7.8.13
   Undecaprenyl phosphate + UDP-N-acetylmuramoyl-L-alanyl-D-glutamyl-meso-2,6-diaminopimeloyl-D-alanyl-D-alanine -> Undecaprenyl-diphospho-N-acetylmuramoyl-L-alanyl-D-glutamyl-meso-2,6-diaminopimeloyl-D-alanyl-D-alanine + UMP  (cytosol)
   Genes: WP_000964131.1 or WAK_RS0102785

30. UDP-N-acetylglucosamine-N-acetylmuramyl-(pentapeptide)pyrophosphoryl-undecaprenol N-acetylglucosamine transferase, EC 2.4.1.227
   UDP-N-acetyl-alpha-D-glucosamine(2-) + Undecaprenyl-diphospho-N-acetylmuramoyl-L-alanyl-D-glutamyl-meso-2,6-diaminopimeloyl-D-alanyl-D-alanine -> H+ + Undecaprenyl-diphospho-N-acetylmuramoyl-(N-acetylglucosamine)-L-ala-D-glu-meso-2,6-diaminopimeloyl-D-ala-D-ala + UDP  (cytosol)
   Genes: WAK_RS0102800 or WP_000016559.1

31. glutamine synthetase (uaagmda), EC 6.3.1.2
   ATP + Ammonium + Undecaprenyl-diphospho-N-acetylmuramoyl-(N-acetylglucosamine)-L-ala-D-glu-meso-2,6-diaminopimeloyl-D-ala-D-ala -> ADP + H+ + phosphate + Undecaprenyl-diphospho-N-acetylmuramoyl-(N-acetylglucosamine)-L-alanyl-D-glutaminyl-meso-2,6-diaminopimeloyl-D-alanyl-D-alanine  (cytosol)
   Genes: WAK_RS0115475

32. Peptidoglycan subunit synthesis
   Peptidoglycan polymer (n-1 subunits) + H+ + Undecaprenyl-diphospho-N-acetylmuramoyl-(N-acetylglucosamine)-L-ala-D-glu-meso-2,6-diaminopimeloyl-D-ala-D-ala -> Peptidoglycan polymer (n subunits) + CO2 + Undecaprenyl diphosphate  (cytosol)
   Genes: WAK_RS0103085 or WAK_RS0108560

33. undecaprenyl-diphosphatase, EC 3.6.1.27
   H2O + Undecaprenyl diphosphate -> H+ + phosphate + Undecaprenyl phosphate  (cytosol)
   Genes: WP_001305111.1 or WAK_RS0114265 or WP_000892317.1

34. UDP-N-acetylglucosamine:undecaprenylphosphate N-acetylglucosamine -1-phosphate transferase, EC 2.7.8.33
   UDP-N-acetyl-alpha-D-glucosamine(2-) + Undecaprenyl phosphate -> UMP + Undecaprenyl diphospho N-acetyl-glucosamine  (cytosol)
   Genes: WAK_RS0107655

35. phospho-N-acetylmuramoyl-pentapeptide-transferase (gamma-glutamate), EC 2.7.8.13
   UDP-N-acetylmuramoyl-L-alanyl-gamma-D-glutamyl-L-lysyl-D-alanyl-D-alanine + Undecaprenyl phosphate -> Undecaprenyl-diphospho-N-acetylmuramoyl-L-alanyl-gamma-D-glutamyl-L-lysyl-D-alanyl-D-alanine + UMP  (cytosol)
   Genes: WAK_RS0102785 or WP_000964131.1

36. UDP-N-acetylglucosamine-N-acetylmuramyl-(pentapeptide)pyrophosphoryl-undecaprenol N-acetylglucosamine transferase, EC 2.4.1.227
   Undecaprenyl-diphospho-N-acetylmuramoyl-L-alanyl-gamma-D-glutamyl-L-lysyl-D-alanyl-D-alanine + UDP-N-acetyl-alpha-D-glucosamine(2-) -> H+ + Undecaprenyl-diphospho-N-acetylmuramoyl-(N-acetylglucosamine)-L-alanyl-gamma-D-glutamyl-L-lysyl-D-alanyl-D-alanine + UDP  (cytosol)
   Genes: WP_000016559.1 or WAK_RS0102800

37. glutamine synthetase (uaaGgla), EC 6.3.1.2
   ATP + Ammonium + Undecaprenyl-diphospho-N-acetylmuramoyl-(N-acetylglucosamine)-L-alanyl-gamma-D-glutamyl-L-lysyl-D-alanyl-D-alanine -> ADP + H+ + phosphate + Undecaprenyl-diphospho-N-acetylmuramoyl-(N-acetylglucosamine)-L-alanyl-D-isoglutaminyl-L-lysyl-D-alanyl-D-alanine  (cytosol)
   Genes: WAK_RS0115475

38. Undecaprenyl diphosphate synthase, EC 2.5.1.31
   Farnesyl diphosphate + 8 Isopentenyl diphosphate -> 8 Diphosphate + Undecaprenyl diphosphate  (cytosol)
   Genes: WAK_RS0103200

39. URFGTT, EC 2.1.1.-
   2-Octaprenyl-6-methoxy-1,4-benzoquinone + S-Adenosyl-L-methionine -> 2-Octaprenyl-3-methyl-6-methoxy-1,4-benzoquinone + S-Adenosyl-L-homocysteine + H+  (cytosol)
   Genes: 1169863.3.1583_13.peg